263.91 (emmamglass/PATHGENN): Biotin metabolism
Organism: Francisella tularensis
7 reactions and 10 genes.
The model file names no subsystems; reactions are grouped by the subsystem or pathway that their identifiers have in BiGG, VMH, KEGG or MetaCyc, so a group may be only a fragment of its pathway.
Identifiers like fts:F92_02220 are KEGG genes, often of other species, which seem to stand in for this genome's matching genes.

1. S-Adenosyl-L-Methionine:Malonyl-Coa O-Methyltransferase, EC 2.1.1.197
   Malonyl-CoA + S-Adenosyl-L-methionine <=> Malonyl-CoA methyl ester + S-Adenosyl-homocysteine  (cytosol)
   Genes: fts:F92_02220 or ftw:FTW_0829

2. Biotin:CoA ligase (AMP-forming), EC 6.2.1.11, 6.3.4.10, 6.3.4.11
   BIOT + ATP => Biotinyl-5-AMP + PPi  (cytosol)
   Genes: fto:X557_08155 or fto:X557_06625

3. Biotinyl-5'-AMP:apo-[carboxylase] ligase (AMP-forming), EC 6.3.4.10, 6.3.4.11, 6.3.4.15
   Apo-[carboxylase] + Biotinyl-5-AMP <=> Holo-[carboxylase] + AMP + 2 H+  (cytosol)
   Genes: fto:X557_08155 or fto:X557_06625

4. Pimelyl-[Acyl-Carrier Protein] Methyl Ester Hydrolase, EC 3.1.1.85
   O-[S-(6-methoxycarbonylhexanoyl)pantetheine-4'-phosphoryl]-L-serine(1-) residue + H2O <=> 7-Hydroxy-7-oxoheptanoyl-[acyl-carrier protein] + Methanol  (cytosol)
   Genes: ftu:FTT_0941c

5. 6-Carboxyhexanoyl-Coa:L-Alanine C-Carboxyhexanoyltransferase (Decarboxylating), EC 2.3.1.47
   Pimeloyl-CoA + L-Alanine + H+ <=> 8-Amino-7-oxononanoate + CoA + CO2  (cytosol)
   Genes: ptt:VY86_14285 or ftl:FTL_1273

6. 7,8-diaminonanoate transaminase, EC 2.6.1.62
   8-Amino-7-oxononanoate + S-Adenosyl-L-methionine <=> 7-8-Diaminononanoate + S-Adenosyl-4-methylthio-2-oxobutanoate  (cytosol)
   Genes: fto:X557_06600

7. 7,8-Diaminononanoate:carbon-dioxide cyclo-ligase, EC 6.3.3.3
   ATP + CO2 + 7-8-Diaminononanoate => Dethiobiotin + ADP + Phosphate + 3 H+  (cytosol)
   Genes: fto:X557_06620 or sgl:SG1466